SRR9205770.asm1 (Gibbons-Lab/2021_microbiome_course_data), a genome-scale metabolic model of an organism or community that the file does not name: subsystems with one or two reactions
The model file names no subsystems; reactions are grouped by the subsystem or pathway that their identifiers have in BiGG, VMH, KEGG or MetaCyc, so a group may be only a fragment of its pathway.

- (R)-Propane-1,2-diol → H2O + Propanal in the cytosol. R Propane 1 2 diol dehydratase, no gene assigned.
Subsystem: 1 2 Propanediol Catabolism

- H+ + L-Lactaldehyde + Nicotinamide adenine dinucleotide phosphate - reduced ⇌ 1,3-Propanediol + Nicotinamide adenine dinucleotide phosphate in the cytosol. 1,3-propanediol dehydrogenase, encoded by k141_24_57.
Subsystem: Alternate Carbon

- 2-Dehydropantoate ⇌ 3-Methyl-2-oxobutanoate + Formaldehyde in the cytosol. 2-dehydropantoate formaldehyde-lyase (3-methyl-2-oxobutanoate-forming) (EC 2.1.2.11, 4.1.2.12), encoded by k141_105_175.
- Beta-Alanine + ATP + (R)-Pantoate → AMP + H+ + (R)-Pantothenate + Diphosphate in the cytosol. Pantoate---beta-alanine ligase (EC 6.3.2.1), encoded by k141_107_47.
Subsystem: Pantothenate and CoA biosynthesis

- 2-Oxoglutarate + H+ + Isochorismate ⇌ 2-Succinyl-6-hydroxy-2,4-cyclohexadiene-1-carboxylate + CO2 + Pyruvate in the cytosol. 2 succinyl 6 hydroxy 2 4 cyclohexadiene 1 carboxylate synthase (EC 2.2.1.9, 2.5.1.64, 4.1.1.71, 4.1.3.-, 4.2.99.20), encoded by k141_85_120.
- All-trans-Heptaprenyl diphosphate + Isopentenyl diphosphate → All-trans-Octaprenyl diphosphate + Diphosphate in the cytosol. R05611, encoded by k141_67_209.
Subsystem: Ubiquinone and other terpenoid-quinone biosynthesis

- 4-Hydroxyphenylacetaldehyde + H2O + Nicotinamide adenine dinucleotide ⇌ 4-Hydroxyphenylacetate + 2 H+ + Nicotinamide adenine dinucleotide - reduced in the cytosol. Aldehyde dehydrogenase  4 hydroxyphenylacetaldehyde  NAD (EC 1.2.1.53), encoded by k141_67_81.
- 5-Carboxy-2-oxohept-3-enedioate + H+ → 2-Hydroxyhepta-2-4-dienedioate + CO2 in the cytosol. OPET decarboxylase, encoded by k141_17_43.
Subsystem: Aromatic Acid Breakdown

- R Acetoin + Coenzyme A + Nicotinamide adenine dinucleotide → Acetaldehyde + Acetyl-CoA + H+ + Nicotinamide adenine dinucleotide - reduced in the cytosol. Acetoin dehydrogenase, encoded by k141_114_53 and k141_67_151.
Subsystem: Alternate Carbon, Butanediol Metabolism

- 2-Aminoethylphosphonate + Pyruvate → Phosphonoacetaldehyde + L-Alanine + H+ in the cytosol. 2 aminoethylphosphonate pyruvate transaminase (EC 2.6.1.37), encoded by k141_110_22.
- Phosphonoacetaldehyde + H2O → Acetaldehyde + Phosphate in the cytosol. Phosphonoacetaldehyde hydrolase (EC 3.11.1.1), encoded by k141_101_83 or k141_110_22 or k141_110_23.
Subsystem: aminophosphonate metabolism

- 2-Aminoethylphosphonate + Pyruvate ⇌ L-Alanine + Phosphonoacetaldehyde + H+ in the cytosol. 2 aminoethylphosphonate pyruvate transaminase, encoded by k141_110_22.
- H2O + Phosphonoacetaldehyde → Acetaldehyde + Phosphate in the cytosol. Phosphonoacetaldehyde hydrolase, encoded by k141_110_23.
Subsystem: Phosphonate and phosphinate metabolism

- 5-amino-1-(5-phospho-D-ribosyl)imidazole + H2O → 4-Amino-5-hydroxymethyl-2-methylpyrimidine + Glycolaldehyde + 0.5 O2 + Phosphate in the cytosol. 4 amino 5 hydroxymethyl 2 methylpyrimidine synthetase, encoded by k141_105_128.
- Dethiobiotin + 2 Sulfur → Biotin + Hydrogen sulfide in the cytosol. Biotin synthase (EC 2.8.1.6), encoded by k141_36_63.
Subsystem: Coenzymes and prosthetic groups

- O Acetyl L homoserine + Hydrogen sulfide → Acetate + L-Homocysteine + H+ in the cytosol. O-aceytlhomoserine thiol lyase, encoded by k141_17_115.
Subsystem: Amino acid metabolism: Cysteine and Methionine metabolism

- 5-amino-1-(5-phospho-D-ribosyl)imidazole + ATP + CO2 + H2O → 5-amino-1-(5-phospho-D-ribosyl)imidazole-4-carboxylate + ADP + 2 H+ + Phosphate in the cytosol. Phosphoribosylaminoimidazole carboxylase  ATP dependent, encoded by k141_98_2.
- ATP + Glycine + 5-Phospho-beta-D-ribosylamine ⇌ ADP + N1-(5-Phospho-D-ribosyl)glycinamide + H+ + Phosphate in the cytosol. Phosphoribosylamine---glycine ligase (EC 6.3.4.13), encoded by k141_67_201.
Subsystem: Purine metabolism (De novo)

- 5-amino-1-(5-phospho-D-ribosyl)imidazole + CO2 ⇌ 5-amino-1-(5-phospho-D-ribosyl)imidazole-4-carboxylate + H+ in the cytosol. Phosphoribosylaminoimidazole carboxylase (EC 4.1.1.21), encoded by k141_98_2 or (k141_105_181 and k141_98_2).
Subsystem: IMP Biosynthesis

- D-Glyceraldehyde + H+ + Nicotinamide adenine dinucleotide phosphate - reduced ⇌ Glycerol + Nicotinamide adenine dinucleotide phosphate in the cytosol. Alcohol dehydrogenase  glycerol  NADP (EC 1.1.1.2, 1.1.1.21, 1.1.1.372, 1.1.1.72), encoded by k141_50_168 or k141_85_87.
Subsystem: Glycerolipid metabolism

- H2O + Indole 3 acetaldehyde + Nicotinamide adenine dinucleotide → 2 H+ + Indole 3 acetate + Nicotinamide adenine dinucleotide - reduced in the cytosol. Aldehyde dehydrogenase (indole-3-acetaldehyde, NAD) (EC 1.2.1.3), encoded by k141_67_81.
- 2-Oxoglutarate + L-Tryptophan ⇌ L-Glutamate + Indolepyruvate in the cytosol. Tryptophan transaminase (EC 2.6.1.27), encoded by k141_17_87 or k141_29_32.
Subsystem: Tryptophan metabolism

- L-Carnosine + H2O → Beta-Alanine + L-Histidine in the cytosol. Nalpha-(beta-alanyl)-L-histidine hydrolase IR, encoded by k141_92_59.
- Beta-Alanine + Pyruvate ⇌ L-Alanine + Malonate semialdehyde in the cytosol. B alanine pyruvate aminotransferase (EC 2.6.1.18), encoded by k141_36_63.
Subsystem: beta-Alanine metabolism

- L-Arabinose + H+ + Nicotinamide adenine dinucleotide phosphate - reduced → L Arabinitol + Nicotinamide adenine dinucleotide phosphate in the cytosol. Arabinose reductase (EC 1.1.1.2, 1.1.1.21), encoded by k141_85_87.
Subsystem: Pentose and glucuronate interconversions

- L-Aspartate + H+ → L-Alanine + CO2 in the cytosol. Aspartate 4-decarboxylase (EC 4.1.1.12), encoded by k141_105_200.
Subsystem: Alanine, aspartate and glutamate metabolism

- Cellobiose + H2O → 2 D-Glucose in the periplasm. Beta glucosidase  periplasmic, encoded by k141_50_25.
Subsystem: Cell Envelope Biosynthesis, Cellulose Metabolism

- 3-Ureidoisobutyrate + H2O + 2 H+ → L-3-Amino-isobutanoate + CO2 + Ammonium in the cytosol. Beta ureidopropionase, no gene assigned.
Subsystem: Alternate Carbon and Nitrogen source, Nucleotide Metabolism

- 2 Hydrogen peroxide → 2 H2O + O2 in the cytosol. Catalase (EC 1.11.1.21, 1.11.1.6), encoded by k141_36_23.
- 2 H+ + 2 Superoxide anion → Hydrogen peroxide + O2 in the cytosol. Superoxide dismutase (EC 1.15.1.1), encoded by k141_105_133.
Subsystem: ROS Detoxification

- Choline + Flavin adenine dinucleotide oxidized → Betaine aldehyde + Flavin adenine dinucleotide reduced in the cytosol. Choline dehydrogenase  FAD dependent (EC 1.1.99.1), encoded by k141_50_168.
Subsystem: Other function

- Flavin adenine dinucleotide oxidized + H2O + D-Methionine → 2-keto-4-methylthiobutyrate + Flavin adenine dinucleotide reduced + Ammonium in the cytosol. D Amino acid dehydrogenase  D met, no gene assigned.
Subsystem: Alternate Carbon and Nitrogen source, D Amino acids Metabolism

- Nicotinamide adenine dinucleotide - reduced + Orotate + H+ → (S)-Dihydroorotate + Nicotinamide adenine dinucleotide in the cytosol. Dihydoorotic acid dehydrogenase (EC 1.3.1.14), encoded by k141_105_357.
Subsystem: Pyrimidine Biosynthesis

- 2,5-diketo-D-gluconate + H+ + Nicotinamide adenine dinucleotide phosphate - reduced → 2-Dehydro-D-gluconate + Nicotinamide adenine dinucleotide phosphate in the cytosol. 2 5 diketo D gluconate reductase, encoded by k141_85_87.
- 2 5 Dioxopentanoate + H2O + Nicotinamide adenine dinucleotide phosphate ⇌ 2-Oxoglutarate + 2 H+ + Nicotinamide adenine dinucleotide phosphate - reduced in the cytosol. Ketoglutarate semialdehyde dehydrogenase, no gene assigned.
Subsystem: Alternate Carbon, Ascorbate and Aldarate Metabolism

- 2,3-diketo-5-methylthio-1-phosphopentane + H2O → 1,2-Dihydroxy-5-(methylthio)pent-1-en-3-one + Phosphate in the cytosol. Enolase-phosphatase E1 (EC 3.1.3.77), no gene assigned.
Subsystem: Methionine Salvage

- Formate + Nicotinamide adenine dinucleotide → CO2 + Nicotinamide adenine dinucleotide - reduced in the cytosol. Formate dehydrogenase (EC 1.2.1.2), encoded by k141_85_91.
Subsystem: Methane metabolism

- Flavin mononucleotide reduced C17H21N4O9P + Methanesulfonate + O2 → Formaldehyde + FMN C17H19N4O9P + H2O + H+ + Sulfite in the cytosol. FmnRD dependent monooxygenase  methanesulfonate, no gene assigned.
Subsystem: Phosphate and sulfur

- 2 Reduced ferredoxin + H+ + Nicotinamide adenine dinucleotide phosphate ⇌ 2 Oxidized ferredoxin + Nicotinamide adenine dinucleotide phosphate - reduced in the cytosol. Ferredoxin---NADP+ reductase (EC 1.18.1.2), encoded by k141_24_38.
- H+ + Nicotinamide adenine dinucleotide phosphate - reduced + 0.5 O2 → H2O + Nicotinamide adenine dinucleotide phosphate in the cytosol. Mehler reaction (EC 1.6.3.2), encoded by k141_83_46.
Subsystem: Photosynthesis

- Oxidized ferredoxin + Hydrogen → Reduced ferredoxin + 2 H+ in the cytosol. FNRR3, encoded by k141_85_92 or k141_94_6.
- 4.5 H+ [cytosol] + Nicotinamide adenine dinucleotide - reduced [cytosol] + Ubiquinone-8 [cytosol] → 3.5 H+ [extracellular space] + Nicotinamide adenine dinucleotide [cytosol] + Ubiquinol-8 [cytosol]. NADH dehydrogenase (ubiquinone-8 & 3.5 protons) (EC 1.6.5.3), encoded by k141_85_91 and k141_85_92 and k141_85_93.
Subsystem: Oxidoreduction of electron transfer metabolites

- Farnesyl diphosphate + Isopentenyl diphosphate → Geranylgeranyl diphosphate + Diphosphate in the cytosol. Farnesyltranstransferase (EC 2.5.1.29), encoded by k141_101_24 or k141_50_107 or k141_67_209.
Subsystem: Cholesterol metabolism

- Glutaryl-CoA mitochondria ⇌ Crotonoyl-CoA + CO2 + H+ in the cytosol. GCDH, no gene assigned.
Subsystem: Lysine degradation

- Beta-1,3/1,4-glucan (Barley, n=4, Glc beta1->3,4 Glc) + 3 H2O → 4 D-Glucose in the cytosol. Glucan hydrolysis by beta-1,4- and beta-1,3 glucosidase, encoded by k141_29_67 or k141_70_17 or k141_70_24.
- Beta-1,3/1,4-glucan (Barley, n=6, Glc beta1->3,4 Glc) + 5 H2O → 6 D-Glucose in the cytosol. Glucan hydrolysis by beta-1,4- and beta-1,3 glucosidase, encoded by k141_29_67 or k141_70_17 or k141_70_24.
Subsystem: Glucan Metabolism

- (R)-S-Lactoylglutathione ⇌ Reduced glutathione + Methylglyoxal in the cytosol. Glyoxalase I; Ni-dependent (EC 4.4.1.5), encoded by k141_92_26.
Subsystem: Calvin cycle/Pentose phosphate pathway

- 2 Reduced glutathione + Hydrogen peroxide → Oxidized glutathione + 2 H2O in the cytosol. Glutathione peridoxase (EC 1.11.1.9), encoded by k141_17_125 or k141_41_53.
Subsystem: Glutathione metabolism

- H+ + Nicotinamide adenine dinucleotide phosphate - reduced ⇌ Hydrogen + Nicotinamide adenine dinucleotide phosphate in the cytosol. Bidirectional [NiFe] Hydrogenase (EC 1.12.1.3, 1.12.1.5), encoded by k141_85_91 and k141_85_93.
Subsystem: Hydrogen production

- 2 H+ + Hydroxylamine + Nicotinamide adenine dinucleotide - reduced ⇌ H2O + Nicotinamide adenine dinucleotide + Ammonium in the cytosol. Hydroxylamine reductase (EC 1.7.1.10, 1.7.99.1), encoded by k141_105_162.
- Nitrate + Reduced thioredoxin → H2O + Nitrite + Oxidized thioredoxin in the cytosol. NTRARz, encoded by k141_41_53.
Subsystem: Nitrite metabolism

- All trans Hexaprenyl diphosphate + Isopentenyl diphosphate → All-trans-Heptaprenyl diphosphate + Diphosphate in the cytosol. Trans-hexaprenyltranstransferase (EC 2.5.1.-), encoded by k141_67_209.
Subsystem: Teichoic acid biosynthesis

- 2-Hydroxyhepta-2-4-dienedioate ⇌ 2-Oxohept-3-ene-1,7-dioate in the cytosol. 2-hydroxyhepta-2,4-diene-1,7-dioate isomerase, encoded by k141_17_43.
- 2-Oxohept-3-ene-1,7-dioate + H2O → 2,4-Dihydroxyhept-2-enedioate in the cytosol. 2-oxo-hept-3-ene-1,7-dioate hydratase (EC 4.2.1.-), no gene assigned.
Subsystem: Tyrosine metabolism

- Mercaptopyruvate + Sulfite → Pyruvate + Thiosulfate in the cytosol. 3-Mercaptopyruvate:Cyanide Sulfurtransferase, no gene assigned.
Subsystem: Sulfite metabolism

- Isocitrate + Nicotinamide adenine dinucleotide ⇌ 2-Oxoglutarate + CO2 + Nicotinamide adenine dinucleotide - reduced in the cytosol. Isocitrate dehydrogenase (NAD) (EC 1.1.1.286, 1.1.1.41), encoded by k141_101_36.
Subsystem: Citrate cycle (TCA cycle)

- Acetyl-CoA + 20 H+ + 7 Malonyl CoA + 14 Nicotinamide adenine dinucleotide phosphate - reduced → 7 CO2 + 8 Coenzyme A + 6 H2O + Hexadecanoate (n-C16:0) + 14 Nicotinamide adenine dinucleotide phosphate in the cytosol. B-ketoacyl synthetase (palmitate, n-C16:0) (EC 2.3.1.41, 2.3.1.85), encoded by (k141_17_3 and k141_67_294) or (k141_105_276 and k141_50_171 and k141_67_294) or (k141_105_276 and k141_17_3 and k141_50_171 and k141_67_294 and k141_83_88).
Subsystem: Fatty acid elongation

- H+ [extracellular space] + Potassium [cytosol] → H+ [cytosol] + Potassium [extracellular space]. Potassium transport out via proton antiport, encoded by k141_83_13.
- Zinc [extracellular space] → Zinc [cytosol]. Cation Diffusion Facilitator (Cdf) Tcdb:2.A.4.2.3, encoded by k141_36_159 or k141_67_374 or k141_85_162.
Subsystem: Channel-type facilitator

- H2O + Laminaribiose → 2 D-Glucose in the cytosol. Laminaribiase, encoded by k141_70_17 or k141_70_24.
Subsystem: Laminarine Metabolism

- ATP + (R)-3-Hydroxybutanoate + 2 L-Lysine + 2 Nicotinamide adenine dinucleotide phosphate + 3.5 O2 + Octanoyl-CoA (n-C8:0CoA) + Salicylate + L-Serine → ADP + Carboxymycobactin T (R=8 carbon, final carbon is carboxyl group) + CO2 + Coenzyme A + 5 H2O + 2 H+ + 2 Nicotinamide adenine dinucleotide phosphate - reduced + Phosphate in the cytosol. MCBTS3, encoded by k141_105_276 and k141_12_43.
Subsystem: Membrane Metabolism

- 2-C-methyl-D-erythritol 4-phosphate + CTP + H+ → 4-(cytidine 5'-diphospho)-2-C-methyl-D-erythritol + Diphosphate in the cytosol. 2-C-methyl-D-erythritol 4-phosphate cytidylyltransferase, encoded by k141_17_75.
Subsystem: Cofactor and Prosthetic Group Biosynthesis, Terpenoid backbone biosynthesis

- H2O + 1D-myo-Inositol 1-phosphate → Myo-Inositol + Phosphate in the cytosol. Myo-inositol 1-phosphatase, encoded by k141_114_88.
- Phosphoenolpyruvate + UDP-N-acetyl-D-glucosamine → Phosphate + UDP-N-acetyl-3-O-(1-carboxyvinyl)-D-glucosamine in the cytosol. UDP-N-acetylglucosamine 1-carboxyvinyltransferase, encoded by k141_110_30.
Subsystem: Cell Wall/Membrane/Envelope Metabolism

- Coenzyme A + Malonate semialdehyde + Nicotinamide adenine dinucleotide → Acetyl-CoA + CO2 + Nicotinamide adenine dinucleotide - reduced in the cytosol. Methylmalonate-semialdehyde dehydrogenase (malonic semialdehyde) (EC 1.2.1.18, 1.2.1.27), encoded by k141_67_81.
Subsystem: Inositol Metabolism

- 2 H+ + 5,10-Methylenetetrahydrofolate + Nicotinamide adenine dinucleotide phosphate - reduced → 5-Methyltetrahydrofolate + Nicotinamide adenine dinucleotide phosphate in the cytosol. 5, 10 methylenetetrahydrofolate reductase NADPH (EC 1.5.1.20), encoded by k141_20_23 or k141_85_37.
Subsystem: Cofactor biosynthesis: Folate biosynthesis

- 3 H+ [cytosol] + Menaquinone 6 [cytosol] + Nicotinamide adenine dinucleotide phosphate - reduced [cytosol] → 2 H+ [extracellular space] + Menaquinol 6 [cytosol] + Nicotinamide adenine dinucleotide phosphate [cytosol]. NDH 1, encoded by k141_83_11 and k141_83_13 and k141_83_17 and k141_83_19 and k141_83_20 and k141_85_92.
Subsystem: Respiratory chain

- H+ + Ammonia ⇌ Ammonium in the cytosol. Ammomnium proton dissociation, spontaneous (no gene).
Subsystem: Other

- ATP + H2O → ADP + H+ + Phosphate in the cytosol. Nucleoside-triphosphatase (ATP) (EC 3.6.1.15, 3.6.1.3, 3.6.1.5, 3.6.1.8, 3.6.3.1, 3.6.3.10, 3.6.3.11, 3.6.3.12, 3.6.3.14, 3.6.3.15, 3.6.3.16, 3.6.3.17, 3.6.3.18, 3.6.3.19, 3.6.3.2, 3.6.3.20, 3.6.3.21, 3.6.3.22, 3.6.3.23, 3.6.3.24, 3.6.3.25, 3.6.3.26, 3.6.3.27, 3.6.3.28, 3.6.3.29, 3.6.3.3, 3.6.3.30, 3.6.3.31, 3.6.3.32, 3.6.3.33, 3.6.3.34, 3.6.3.35, 3.6.3.36, 3.6.3.37, 3.6.3.38, 3.6.3.39, 3.6.3.4, 3.6.3.40, 3.6.3.41, 3.6.3.42, 3.6.3.43, 3.6.3.44, 3.6.3.46, 3.6.3.47, 3.6.3.48, 3.6.3.49, 3.6.3.5, 3.6.3.50, 3.6.3.51, 3.6.3.52, 3.6.3.53, 3.6.3.54, 3.6.3.6, 3.6.3.7, 3.6.3.8, 3.6.3.9, 3.6.4.1, 3.6.4.10, 3.6.4.11, 3.6.4.12, 3.6.4.13, 3.6.4.2, 3.6.4.3, 3.6.4.4, 3.6.4.5, 3.6.4.6, 3.6.4.7, 3.6.4.8, 3.6.4.9), encoded by k141_75_25 or k141_85_217.
- ATP + H2O → ADP + H+ + Phosphate in the cytosol. ATP maintenance requirement (EC 3.6.1.15, 3.6.1.3, 3.6.1.5), no gene assigned.
Subsystem: Biomass and maintenance functions

- H+ + Lipoamide + Pyruvate → S-Acetyldihydrolipoamide + CO2 in the cytosol. Pyruvate dehydrogenase (lipoamide) (EC 1.2.4.1), encoded by k141_114_52.
- S-Acetyldihydrolipoamide + Coenzyme A ⇌ Acetyl-CoA + Dihydrolipoamide in the cytosol. Pyruvate dehydrogenase (dihydrolipoamide) reversible (EC 2.3.1.12, 2.3.1.168), encoded by k141_114_52.
Subsystem: Gluconeogenesis

- Pyridoxamine + Pyruvate ⇌ L-Alanine + Pyridoxal in the cytosol. Pyridoxamine-pyruvic transaminase, no gene assigned.
- O2 + Pyridoxine → Hydrogen peroxide + Pyridoxal in the cytosol. Pyridoxine oxidase (EC 1.1.3.12, 1.4.3.5), encoded by k141_92_23.
Subsystem: Vitamin B6 metabolism

- H2O + O2 + Phenethylamine → Hydrogen peroxide + Ammonium + Phenylacetaldehyde in the cytosol. Phenethylamine oxidase (EC 1.4.3.21, 1.4.3.22, 1.4.3.4, 1.4.3.6), no gene assigned.
Subsystem: Phenylalanine metabolism

- Phenylethyl alcohol + Pyrroloquinoline-quinone + H+ → Phenylacetaldehyde + Reduced pyrroloquinoline-quinone in the periplasm. PhenylethylalcoholPQQ oxidoreductase, no gene assigned.
Subsystem: Aromatic Compounds Degradation, Phenylacetyl CoA Catabolom

- L 1 Pyrroline 3 hydroxy 5 carboxylate + H2O + H+ ⇌ L 4 Hydroxyglutamate semialdehyde in the cytosol. PHCHGS, no gene assigned.
Subsystem: Glyoxylate Biosynthesis

- 47 GDP + Polyphosphate 50 → 47 GTP + Inorganic triphosphate in the cytosol. Polyphosphate utilization  GDP dependent, encoded by k141_24_61.
- 47 ATP + Inorganic triphosphate ⇌ 47 ADP + Polyphosphate 50 in the cytosol. Polyphosphate kinase  PolyP synthesis, encoded by k141_24_61.
Subsystem: Inorganic polyphosphates metabolism

- D-4'-Phosphopantothenate + ATP + L-Cysteine → N-((R)-4-Phosphopantothenoyl)-L-cysteine + AMP + H+ + Diphosphate in the cytosol. 4'-Phosphopantothenate:L-cysteine ligase (EC 6.3.2.5), encoded by k141_44_83.
Subsystem: CoA Biosynthesis

- Alpha-D-Ribose 5-phosphate + Uracil → H2O + Pseudouridine 5 phosphate in the cytosol. Pseudouridylate synthase, encoded by k141_105_50 or k141_50_92.
Subsystem: Translation

- 2 Hydrogen peroxide + Pyridoxamine → 2 H2O + Ammonium + 0.5 O2 + Pyridoxal in the cytosol. Pyridoxal oxidase (EC 1.4.3.5), encoded by k141_92_23.
Subsystem: Pyridoxine Metabolism

- H2O + Raffinose → D-Fructose + Melibiose in the cytosol. Raffinose hydrolyzing enzyme (EC 3.2.1.26), encoded by k141_71_39.
Subsystem: Raffinose Metabolism

- Fumarate [extracellular space] + Succinate [cytosol] ⇌ Fumarate [cytosol] + Succinate [extracellular space]. Succinate:fumarate antiporter, encoded by k141_104_10.
Subsystem: FUM transport

- L-Cysteine + 1-deoxy-D-xylulose + L-Tyrosine → 4-Hydroxy-benzyl alcohol + 4-Methyl-5-(2-hydroxyethyl)-thiazole + CO2 + H2O + 2 H+ + Ammonium + Pyruvate in the cytosol. THZSN, encoded by k141_105_126.
Subsystem: Thiamin Biosynthesis

- H2O + UDP-N-acetyl-D-glucosamine ⇌ N-Acetyl-D-mannosamine + H+ + UDP in the cytosol. UDP-N-acetyl-D-glucosamine 2-epimerase (Hydrolysis) (EC 3.2.1.183, 5.1.3.14, 5.1.3.7), encoded by k141_101_102 or k141_101_103 or k141_105_436 or k141_114_166.
- UDP-N-acetyl-D-glucosamine ⇌ UDP-N-acetyl-D-galactosamine in the cytosol. UDP-N-acetylglucosamine 4-epimerase (EC 5.1.3.2, 5.1.3.7), encoded by k141_105_32 or k141_105_436.
Subsystem: Aminosugar metabolism